Pathway: Degradation of aromatic compounds - Pseudomonas fragi
KEGG pathway pfz01220
Organism: Pseudomonas fragi (Prokaryotes > Bacteria > other Gammaproteobacteria > Pseudomonas)
The steps and any description are KEGG's general ones. This genome's genes are matched to them by orthology.
Only part of this genome's gene assignments is listed here.
Class: Pathway map

[Benzoate degradation, benzoate => catechol / methylbenzoate => methylcatechol (module M00551, complete in this genome)]
Step 1: Benzoate => (1R,6S)-1,6-Dihydroxycyclohexa-2,4-diene-1-carboxylate. Benzoate + NADH + H+ + Oxygen <=> (1R,6S)-1,6-Dihydroxycyclohexa-2,4-diene-1-carboxylate + NAD+ (R05621, EC 1.14.12.10). Catalysed by benzoate/toluate 1,2-dioxygenase subunit alpha: AV641_09785; benzoate/toluate 1,2-dioxygenase subunit beta: AV641_09790.
Step 2: (1R,6S)-1,6-Dihydroxycyclohexa-2,4-diene-1-carboxylate => Catechol. (1R,6S)-1,6-Dihydroxycyclohexa-2,4-diene-1-carboxylate + NAD+ <=> Catechol + NADH + CO2 + H+ (R00813, EC 1.3.1.25). Catalysed by dihydroxycyclohexadiene carboxylate dehydrogenase: benD (AV641_09800).
Step 3: New starting compound: Toluate => cis-1,2-Dihydroxy-4-methylcyclohexa-3,5-diene-1-carboxylate. Toluate + Oxygen + NADH + H+ <=> cis-1,2-Dihydroxy-4-methylcyclohexa-3,5-diene-1-carboxylate + NAD+ (R05290, EC 1.14.12.-). Catalysed by benzoate/toluate 1,2-dioxygenase subunit alpha: AV641_09785; benzoate/toluate 1,2-dioxygenase subunit beta: AV641_09790.
Step 4: cis-1,2-Dihydroxy-4-methylcyclohexa-3,5-diene-1-carboxylate => 4-Methylcatechol. cis-1,2-Dihydroxy-4-methylcyclohexa-3,5-diene-1-carboxylate + NAD+ <=> 4-Methylcatechol + CO2 + NADH + H+ (R05292, EC 1.3.1.67). Catalysed by dihydroxycyclohexadiene carboxylate dehydrogenase: benD.
Step 5: New starting compound: o-Toluate => 1,2-Dihydroxy-6-methylcyclohexa-3,5-dienecarboxylate. o-Toluate + Oxygen + NADH + H+ <=> 1,2-Dihydroxy-6-methylcyclohexa-3,5-dienecarboxylate + NAD+ (R05428, EC 1.14.12.-). Catalysed by benzoate/toluate 1,2-dioxygenase subunit alpha: AV641_09785; benzoate/toluate 1,2-dioxygenase subunit beta: AV641_09790.
Step 6: 1,2-Dihydroxy-6-methylcyclohexa-3,5-dienecarboxylate => 2,3-Dihydroxytoluene. 1,2-Dihydroxy-6-methylcyclohexa-3,5-dienecarboxylate + NAD+ <=> 2,3-Dihydroxytoluene + NADH + CO2 + H+ (R05314, EC 1.3.1.68). Catalysed by dihydroxycyclohexadiene carboxylate dehydrogenase: benD.
Step 7: New starting compound: m-Methylbenzoate => 1,6-Dihydroxy-5-methylcyclohexa-2,4-dienecarboxylate. m-Methylbenzoate + NADH + Oxygen + H+ <=> 1,6-Dihydroxy-5-methylcyclohexa-2,4-dienecarboxylate + NAD+ (R05665, EC 1.14.12.-). Catalysed by benzoate/toluate 1,2-dioxygenase subunit alpha: AV641_09785; benzoate/toluate 1,2-dioxygenase subunit beta: AV641_09790.
Step 8: 1,6-Dihydroxy-5-methylcyclohexa-2,4-dienecarboxylate => 2,3-Dihydroxytoluene. 1,6-Dihydroxy-5-methylcyclohexa-2,4-dienecarboxylate + NAD+ <=> 2,3-Dihydroxytoluene + CO2 + NADH + H+ (R05309, EC 1.3.1.-). Catalysed by dihydroxycyclohexadiene carboxylate dehydrogenase: benD.

[Catechol ortho-cleavage, catechol => 3-oxoadipate (module M00568, complete in this genome)]
Step 1: Catechol => cis,cis-Muconate. Catechol + Oxygen <=> cis,cis-Muconate (R00817, EC 1.13.11.1). Catalysed by catechol 1,2-dioxygenase: AV641_09810, AV641_14300.
Step 2: cis,cis-Muconate <=> (S)-5-Oxo-2,5-dihydrofuran-2-acetate (R06989, EC 5.5.1.1). Catalysed by muconate cycloisomerase: AV641_14310.
Step 3: (S)-5-Oxo-2,5-dihydrofuran-2-acetate <=> 2-Oxo-2,3-dihydrofuran-5-acetate (R06990, EC 5.3.3.4). Catalysed by muconolactone D-isomerase: AV641_14305.
Step 4: 2-Oxo-2,3-dihydrofuran-5-acetate => 3-Oxoadipate. 2-Oxo-2,3-dihydrofuran-5-acetate + H2O <=> 3-Oxoadipate (R02991, EC 3.1.1.24). Catalysed by 3-oxoadipate enol-lactonase: AV641_05365.

[Further reactions]
  2-Hydroxy-2,4-pentadienoate => 4-Hydroxy-2-oxopentanoate. 2-Hydroxy-2,4-pentadienoate + H2O <=> 4-Hydroxy-2-oxopentanoate (R02601, EC 4.2.1.80). Catalysed by 2-oxopent-4-enoate/cis-2-oxohex-4-enoate hydratase: AV641_10535.
  4-Hydroxy-2-oxopentanoate => Pyruvate + Acetaldehyde. Acetaldehyde + Pyruvate <=> 4-Hydroxy-2-oxopentanoate (R00750, EC 4.1.3.39). Catalysed by 4-hydroxy-2-oxovalerate/4-hydroxy-2-oxohexanoate aldolase: AV641_10525.
  Acetaldehyde => Acetyl-CoA. Acetaldehyde + CoA + NAD+ <=> Acetyl-CoA + NADH + H+ (R00228, EC 1.2.1.10). Catalysed by acetaldehyde/propanal dehydrogenase: AV641_10530.
  2-Hydroxy-cis-hex-2,4-dienoate => 4-Hydroxy-2-oxohexanoic acid. 2-Hydroxy-cis-hex-2,4-dienoate + H2O <=> 4-Hydroxy-2-oxohexanoic acid (R05864, EC 4.2.1.132). Catalysed by 2-oxopent-4-enoate/cis-2-oxohex-4-enoate hydratase: AV641_10535.
  4-Hydroxy-2-oxohexanoic acid => Pyruvate + Propanal. Propanal + Pyruvate <=> 4-Hydroxy-2-oxohexanoic acid (R05298, EC 4.1.3.43). Catalysed by 4-hydroxy-2-oxovalerate/4-hydroxy-2-oxohexanoate aldolase: AV641_10525.
  Propanal => Propanoyl-CoA. Propanal + NAD+ + CoA <=> Propanoyl-CoA + NADH + H+ (R09097, EC 1.2.1.87). Catalysed by acetaldehyde/propanal dehydrogenase: AV641_10530.
  trans-Cinnamate => cis-3-(3-Carboxyethenyl)-3,5-cyclohexadiene-1,2-diol. trans-Cinnamate + Oxygen + NADH + H+ <=> cis-3-(3-Carboxyethenyl)-3,5-cyclohexadiene-1,2-diol + NAD+ (R06783, EC 1.14.12.19). Catalysed by 3-phenylpropionate/trans-cinnamate dioxygenase ferredoxin reductase component: AV641_10000.
  4-Methylcatechol => 3-Methyl-cis,cis-hexadienedioate. 4-Methylcatechol + Oxygen <=> 3-Methyl-cis,cis-hexadienedioate (R05299, EC 1.13.11.1). Catalysed by catechol 1,2-dioxygenase: AV641_09810, AV641_14300.
  3-Methyl-cis,cis-hexadienedioate <=> 3-Methylmuconolactone (R09229, EC 5.5.1.1). Catalysed by muconate cycloisomerase: AV641_14310.
  Toluate => cis-1,2-Dihydroxy-4-methylcyclohexa-3,5-diene-1-carboxylate. Toluate + Oxygen + NADPH + H+ <=> cis-1,2-Dihydroxy-4-methylcyclohexa-3,5-diene-1-carboxylate + NADP+ (R05291, EC 1.14.12.-). Catalysed by benzoate/toluate 1,2-dioxygenase subunit alpha: AV641_09785; benzoate/toluate 1,2-dioxygenase subunit beta: AV641_09790.
  cis-1,2-Dihydroxy-4-methylcyclohexa-3,5-diene-1-carboxylate => 4-Methylcatechol. cis-1,2-Dihydroxy-4-methylcyclohexa-3,5-diene-1-carboxylate + NADP+ <=> 4-Methylcatechol + CO2 + NADPH + H+ (R05293, EC 1.3.1.67). Catalysed by dihydroxycyclohexadiene carboxylate dehydrogenase: benD.
  3,4-Dihydroxybenzoate => 3-Carboxy-cis,cis-muconate. 3,4-Dihydroxybenzoate + Oxygen <=> 3-Carboxy-cis,cis-muconate (R01631, EC 1.13.11.3). Catalysed by protocatechuate 3,4-dioxygenase, alpha subunit: AV641_03400; protocatechuate 3,4-dioxygenase, beta subunit: AV641_03395.
  3-Carboxy-cis,cis-muconate => 2-Carboxy-2,5-dihydro-5-oxofuran-2-acetate. 2-Carboxy-2,5-dihydro-5-oxofuran-2-acetate <=> 3-Carboxy-cis,cis-muconate (R03307, EC 5.5.1.2). Catalysed by 3-carboxy-cis,cis-muconate cycloisomerase: AV641_05360.
  2-Carboxy-2,5-dihydro-5-oxofuran-2-acetate => 2-Oxo-2,3-dihydrofuran-5-acetate. 2-Carboxy-2,5-dihydro-5-oxofuran-2-acetate <=> 2-Oxo-2,3-dihydrofuran-5-acetate + CO2 (R03470, EC 4.1.1.44). Catalysed by 4-carboxymuconolactone decarboxylase: AV641_05370, AV641_14390.
  4-Hydroxybenzoate => 3,4-Dihydroxybenzoate. 4-Hydroxybenzoate + Oxygen + NADPH + H+ <=> 3,4-Dihydroxybenzoate + NADP+ + H2O (R01298, EC 1.14.13.2). Catalysed by p-hydroxybenzoate 3-monooxygenase: AV641_05875.
  Benzoate => (1R,6S)-1,6-Dihydroxycyclohexa-2,4-diene-1-carboxylate. Benzoate + NADPH + H+ + Oxygen <=> (1R,6S)-1,6-Dihydroxycyclohexa-2,4-diene-1-carboxylate + NADP+ (R05622, EC 1.14.12.10). Catalysed by benzoate/toluate 1,2-dioxygenase subunit alpha: AV641_09785; benzoate/toluate 1,2-dioxygenase subunit beta: AV641_09790.
  Phenol => 4-Hydroxybenzoate. 4-Hydroxybenzoate <=> Phenol + CO2 (R01238, EC 4.1.1.61). Catalysed by flavin prenyltransferase: AV641_02890.
  epsilon-Caprolactone => 6-Hydroxyhexanoic acid. epsilon-Caprolactone + H2O <=> 6-Hydroxyhexanoic acid (R03751, EC 3.1.1.17, 3.1.1.83). Catalysed by gluconolactonase: AV641_10090; epsilon-lactone hydrolase: AV641_14495.
  3,4-Dihydroxy-9,10-secoandrosta-1,3,5(10)-triene-9,17-dione => 3-Hydroxy-5,9,17-trioxo-4,5:9,10-disecoandrosta-1(10),2-dien-4-oate. 3,4-Dihydroxy-9,10-secoandrosta-1,3,5(10)-triene-9,17-dione + Oxygen <=> 3-Hydroxy-5,9,17-trioxo-4,5:9,10-disecoandrosta-1(10),2-dien-4-oate (R04597, EC 1.13.11.25). Catalysed by 3,4-dihydroxy-9,10-secoandrosta-1,3,5(10)-triene-9,17-dione 4,5-dioxygenase: AV641_10715.
  3-Hydroxy-5,9,17-trioxo-4,5:9,10-disecoandrosta-1(10),2-dien-4-oate => 3-[(3aS,4S,7aS)-7a-Methyl-1,5-dioxo-octahydro-1H-inden-4-yl]propanoate. 3-Hydroxy-5,9,17-trioxo-4,5:9,10-disecoandrosta-1(10),2-dien-4-oate + H2O <=> 3-[(3aS,4S,7aS)-7a-Methyl-1,5-dioxo-octahydro-1H-inden-4-yl]propanoate + (2Z,4Z)-2-Hydroxyhexa-2,4-dienoate (R09883, EC 3.7.1.17). Catalysed by 4,5:9,10-diseco-3-hydroxy-5,9,17-trioxoandrosta-1(10),2-diene-4-oate hydrolase: AV641_10660.
  (4R,7R)-4-Isopropenyl-7-methyl-2-oxo-oxepanone => (3R)-6-Hydroxy-3-isopropenyl-heptanoate. (4R,7R)-4-Isopropenyl-7-methyl-2-oxo-oxepanone + H2O <=> (3R)-6-Hydroxy-3-isopropenyl-heptanoate (R06390, EC 3.1.1.83). Catalysed by epsilon-lactone hydrolase: AV641_14495.
  Phenylpropanoate => cis-3-(Carboxy-ethyl)-3,5-cyclo-hexadiene-1,2-diol. Phenylpropanoate + Oxygen + NADH + H+ <=> cis-3-(Carboxy-ethyl)-3,5-cyclo-hexadiene-1,2-diol + NAD+ (R06782, EC 1.14.12.19). Catalysed by 3-phenylpropionate/trans-cinnamate dioxygenase ferredoxin reductase component: AV641_10000.
  1-Hydroxymethylnaphthalene => 1-Naphthaldehyde. 1-Hydroxymethylnaphthalene + NAD+ <=> 1-Naphthaldehyde + NADH + H+ (R06917, EC 1.1.1.1). Catalysed by S-(hydroxymethyl)glutathione dehydrogenase / alcohol dehydrogenase: AV641_17825; alcohol dehydrogenase: AV641_16785.
  (2-Naphthyl)methanol => 2-Naphthaldehyde. (2-Naphthyl)methanol + NAD+ <=> 2-Naphthaldehyde + NADH + H+ (R06927, EC 1.1.1.1). Catalysed by S-(hydroxymethyl)glutathione dehydrogenase / alcohol dehydrogenase: AV641_17825; alcohol dehydrogenase: AV641_16785.
  2-Fluorobenzoate => 6-Fluorocyclohexadiene-cis,cis-1,2-diol-1-carboxylate. 2-Fluorobenzoate + NADH + H+ + Oxygen <=> 6-Fluorocyclohexadiene-cis,cis-1,2-diol-1-carboxylate + NAD+ (R08101, EC 1.14.12.10). Catalysed by benzoate/toluate 1,2-dioxygenase subunit alpha: AV641_09785; benzoate/toluate 1,2-dioxygenase subunit beta: AV641_09790.
  3-Fluorobenzoate => 5-Fluorocyclohexadiene-cis,cis-1,2-diol-1-carboxylate. 3-Fluorobenzoate + NADH + H+ + Oxygen <=> 5-Fluorocyclohexadiene-cis,cis-1,2-diol-1-carboxylate + NAD+ (R08109, EC 1.14.12.10). Catalysed by benzoate/toluate 1,2-dioxygenase subunit alpha: AV641_09785; benzoate/toluate 1,2-dioxygenase subunit beta: AV641_09790.
  5-Fluorocyclohexadiene-cis,cis-1,2-diol-1-carboxylate => 4-Fluorocatechol. 5-Fluorocyclohexadiene-cis,cis-1,2-diol-1-carboxylate + NAD+ <=> 4-Fluorocatechol + NADH + CO2 + H+ (R08112, EC 1.3.1.25). Catalysed by dihydroxycyclohexadiene carboxylate dehydrogenase: benD.
  4-Fluorobenzoate => 4-Fluorocyclohexadiene-cis,cis-1,2-diol-1-carboxylate. 4-Fluorobenzoate + NADH + H+ + Oxygen <=> 4-Fluorocyclohexadiene-cis,cis-1,2-diol-1-carboxylate + NAD+ (R08110, EC 1.14.12.10). Catalysed by benzoate/toluate 1,2-dioxygenase subunit alpha: AV641_09785; benzoate/toluate 1,2-dioxygenase subunit beta: AV641_09790.
  4-Fluorocyclohexadiene-cis,cis-1,2-diol-1-carboxylate => 4-Fluorocatechol. 4-Fluorocyclohexadiene-cis,cis-1,2-diol-1-carboxylate + NAD+ <=> 4-Fluorocatechol + NADH + CO2 + H+ (R08113, EC 1.3.1.25). Catalysed by dihydroxycyclohexadiene carboxylate dehydrogenase: benD.

[Modules complete in this genome]
  Benzoate degradation, benzoate => catechol / methylbenzoate => methylcatechol (M00551)
  Catechol ortho-cleavage, catechol => 3-oxoadipate (M00568)
